C_symbiosum (DriesClose/Validation-PaRMMoSaHN): 4-chlorocatechol degradation
Organism: an organism or community that the file does not name
11 reactions and 1 gene.

1. 2-Chloro-2,5-dihydro-5-oxofuran-2-acetate lyase (decyclizing) (rxn02970_c0), EC 5.5.1.7
   2-Chloro-5-oxo-2,5-dihydrofuran-2-acetate <=> H+ + 3-Chloro-cis,cis-muconate  (cytosol)
   Genes: NOEMGP_17180

2. rxn06910 (rxn06910_c0), EC 5.5.1.7
   3-Chloro-cis,cis-muconate <=> Cl- + 4-Carboxymethylenebut-2-en-4-olide  (cytosol)
   Genes: NOEMGP_17180
   KEGG R05391; MetaNetX MNXR109539

3. rxn03693 (rxn03693_c0), EC 5.5.1.7
   Cl- + trans-2-Chlorodienelactone <=> 2,5-Dichloro-cis,cis-muconate  (cytosol)
   Genes: NOEMGP_17180
   KEGG R05392; MetaNetX MNXR109540

4. 2-chloro-2,5-dihydro-5-oxofuran-2-acetate lyase (rxn04649_c0), EC 5.5.1.7
   2,3,5-Trichloro-cis,cis-muconate <=> Cl- + 2,5-Dichloro-carboxymethylenebut-2-en-4-olide  (cytosol)
   Genes: NOEMGP_17180
   KEGG R06834; MetaNetX MNXR110579

5. 2-chloro-2,5-dihydro-5-oxofuran-2-acetate lyase (decyclizing) (rxn07169_c0), EC 5.5.1.7
   2-Chloro-cis,cis-muconate <=> Cl- + trans-4-Carboxymethylenebut-2-en-4-olide  (cytosol)
   Genes: NOEMGP_17180
   KEGG R06840; MetaNetX MNXR110584

6. 2,3,5-trichlorodienelactone lyase (decyclizing) (rxn15997_c0), EC 5.5.1.7
   Tetrachloro-cis,cis-muconate <=> Cl- + 2,3,5-Trichlorodienelactone  (cytosol)
   Genes: NOEMGP_17180

7. chloromuconate cycloisomerase (rxn16079_c0), EC 5.5.1.7
   3,5-Dichloro-2-methylmuconolactone <=> H+ + Cl- + 3-Chloro-2-methyldienelactone  (cytosol)
   Genes: NOEMGP_17180

8. chloromuconate cycloisomerase (rxn16083_c0), EC 5.5.1.7
   3,5-Dichloro-2-methylmuconate <=> Cl- + 2-Chloro-5-methyl-cis-dienelactone  (cytosol)
   Genes: NOEMGP_17180

9. 4-Methylmuconolactone lyase (decyclizing) (rxn03612_c0), EC 5.5.1.7
   4-Methylmuconolactone <=> H+ + 3-Methyl-cis,cis-muconate  (cytosol)
   Genes: NOEMGP_17180
   KEGG R05300; MetaNetX MNXR109464

10. 5-fluoromuconolactone lyase (decyclizing) (rxn07907_c0), EC 5.5.1.7
   H+ + 2-Fluoro-cis,cis-muconate => 5-Fluoromuconolactone  (cytosol)
   Genes: NOEMGP_17180
   KEGG R08119; MetaNetX MNXR111698

11. chloromuconate chloromuconate (rxn16077_c0), EC 5.5.1.7
   H+ + 3,5-Dichloro-2-methylmuconate <=> 3,5-Dichloro-2-methylmuconolactone  (cytosol)
   Genes: NOEMGP_17180